Threonine and Lysine Metabolism in an organism or community that the file does not name
Subsystem of SRR9219953.asm1 (Gibbons-Lab/2021_microbiome_course_data), a genome-scale metabolic model of an organism or community that the file does not name. It holds 18 reactions and 31 genes.
The model file names no subsystems; reactions are grouped by the subsystem or pathway that their identifiers have in BiGG, VMH, KEGG or MetaCyc, so a group may be only a fragment of its pathway.

- Aminoacetone + H+ + NADH ⇌ 1-Aminopropan-2-ol + NAD+ in the cytosol. Aminopropanol dehydrogenase reversible (EC 1.1.1.75, 2.3.1.37), encoded by k141_45_24.
- L-Aspartate + ATP ⇌ 4-Phospho-L-aspartate + ADP in the cytosol. Aspartate kinase (EC 2.7.2.4), encoded by k141_18_83 or k141_45_31 or k141_59_125.
- L-Aspartate 4-semialdehyde + NADP+ + Phosphate ⇌ 4-Phospho-L-aspartate + H+ + NADPH in the cytosol. Aspartate-semialdehyde dehydrogenase (EC 1.2.1.11), encoded by k141_41_93 or k141_46_84.
- L-Allo-threonine + NADP+ ⇌ L-2-Amino-3-oxobutanoate + H+ + NADPH in the cytosol. L-allo-threonine dehydrogenase (EC 1.1.1.381), encoded by k141_112_35.
- L-Homoserine + NADP+ ⇌ L-Aspartate 4-semialdehyde + H+ + NADPH in the cytosol. Homoserine dehydrogenase (NADPH) (EC 1.1.1.3), encoded by k141_18_83 or k141_45_31.
- L-Aspartate 4-semialdehyde + Pyruvate → 2,3-Dihydrodipicolinate + 2 H2O + H+ in the cytosol. Dihydrodipicolinate synthase, encoded by k141_53_99 or k141_95_919.
- 2,3-Dihydrodipicolinate + H+ + NADPH → NADP+ + 2,3,4,5-Tetrahydrodipicolinate in the cytosol. Dihydrodipicolinate reductase (NADPH) (EC 1.3.1.26), encoded by k141_18_112.
- H2O + Succinyl-CoA + 2,3,4,5-Tetrahydrodipicolinate → CoA + N-Succinyl-2-L-amino-6-oxoheptanedioate in the cytosol. Tetrahydrodipicolinate succinylase (EC 2.3.1.117), encoded by k141_18_255 or k141_48_150.
- 2-Oxoglutarate + N-Succinyl-LL-2,6-diaminoheptanedioate ⇌ L-Glutamate + N-Succinyl-2-L-amino-6-oxoheptanedioate in the cytosol. Succinyldiaminopimelate transaminase (EC 2.6.1.17), encoded by k141_112_250 or k141_41_162 or k141_53_16 or k141_84_30 or k141_95_694 or k141_95_989.
- ATP + L-Homoserine → ADP + H+ + O-Phospho-L-homoserine in the cytosol. Homoserine kinase (EC 2.7.1.39), encoded by k141_18_84.
- H2O + O-Phospho-L-homoserine → Phosphate + L-Threonine in the cytosol. Threonine synthase (EC 4.2.3.1), encoded by k141_18_85.
- L-Threonine → Acetaldehyde + Glycine in the cytosol. Threonine aldolase (EC 4.1.2.48, 4.1.2.5), encoded by k141_53_158 or k141_95_735.
- H2O + L-Threonine O-3-phosphate → Phosphate + L-Threonine in the periplasm. Phospho-L-threonine phosphatase (periplasmic) (EC 3.1.3), encoded by k141_48_119 or k141_59_81.
- H2O + N-Succinyl-LL-2,6-diaminoheptanedioate → LL-2,6-Diaminoheptanedioate + Succinate in the cytosol. Succinyl-diaminopimelate desuccinylase (EC 3.5.1.18), encoded by k141_53_91 or k141_84_246.
- LL-2,6-Diaminoheptanedioate ⇌ Meso-2,6-Diaminoheptanedioate in the cytosol. Diaminopimelate epimerase (EC 5.1.1.7), encoded by k141_19_59.
- Meso-2,6-Diaminoheptanedioate + H+ → CO2 + L-Lysine in the cytosol. Diaminopimelate decarboxylase (EC 4.1.1.20), encoded by k141_84_231.
- H+ + L-Lysine → 1,5-Diaminopentane + CO2 in the cytosol. Lysine decarboxylase (EC 4.1.1.18), encoded by k141_18_276 or k141_59_10 or k141_66_12.
- L-Allo-threonine → Acetaldehyde + Glycine in the cytosol. L-allo-Threonine Aldolase, encoded by k141_53_158 or k141_95_735.